metaCyc (sthiele/pyasp): spermine and spermidine degradation II
Organism: an organism or community that the file does not name
4 reactions.
The model file names no subsystems; reactions are grouped by the subsystem or pathway that their identifiers have in BiGG, VMH, KEGG or MetaCyc, so a group may be only a fragment of its pathway.

1. RXN-6424
   1-(3-aminopropyl)-4-aminobutanal: C7H18N2O <-> 1-(3-aminopropyl)-pyrrolinium: C7H16N2 + H2O: H2O  (CCO-CYTOSOL)

2. RXN-6425
   1-(3-aminopropyl)-pyrrolinium: C7H16N2 <-> H+: H + 1,5-diazabicyclononane: C7H15N2  (CCO-CYTOSOL)

3. Spermidine:(acceptor) oxidoreductase (RXN-10747)
   spermidine: C7H22N3 + oxygen: O2 + H2O: H2O <-> propane-1,3-diamine: C3H12N2 + 4-aminobutanal: C4H10NO + hydrogen peroxide: H2O2  (CCO-CYTOSOL)

4. RXN-6421
   spermine: C10H30N4 + oxygen: O2 + H2O: H2O <-> 1-(3-aminopropyl)-4-aminobutanal: C7H18N2O + propane-1,3-diamine: C3H12N2 + hydrogen peroxide: H2O2  (CCO-CYTOSOL)